Biosynthesis of secondary metabolites - Shewanella glacialimarina (part 1 of 3)
KEGG pathway sgla01110
Organism: Shewanella glacialimarina (Prokaryotes > Bacteria > other Gammaproteobacteria > Shewanella)
Projected from a reference pathway through KEGG orthologs, so not all of it need apply to this organism.
Only part of this genome's gene assignments is listed here.
Class: Pathway map

Heme biosynthesis, plants and bacteria, glutamate => heme (module M00121, complete in this genome)
(1) L-Glutamate <=> L-Glutamyl-tRNA(Glu). tRNA(Glu) + L-Glutamate + ATP <=> L-Glutamyl-tRNA(Glu) + Diphosphate + AMP (R05578, EC 6.1.1.17). Catalysed by glutamyl-tRNA synthetase: gltX (FJ709_12450).
(2) L-Glutamyl-tRNA(Glu) <=> (S)-4-Amino-5-oxopentanoate. L-Glutamyl-tRNA(Glu) + NADPH + H+ <=> (S)-4-Amino-5-oxopentanoate + tRNA(Glu) + NADP+ (R04109, EC 1.2.1.70). Catalysed by glutamyl-tRNA reductase: hemA (FJ709_04305).
(3) (S)-4-Amino-5-oxopentanoate <=> 5-Aminolevulinate. 5-Aminolevulinate <=> (S)-4-Amino-5-oxopentanoate (R02272, EC 5.4.3.8). Catalysed by glutamate-1-semialdehyde 2,1-aminomutase: hemL (FJ709_14520).
(4) 5-Aminolevulinate <=> Porphobilinogen. 2 5-Aminolevulinate <=> Porphobilinogen + 2 H2O (R00036, EC 4.2.1.24). Catalysed by porphobilinogen synthase: hemB (FJ709_17465).
(5) Porphobilinogen <=> Hydroxymethylbilane. 4 Porphobilinogen + H2O <=> Hydroxymethylbilane + 4 Ammonia (R00084, EC 2.5.1.61). Catalysed by hydroxymethylbilane synthase: hemC (FJ709_02100).
(6) Hydroxymethylbilane <=> Uroporphyrinogen III. Hydroxymethylbilane <=> Uroporphyrinogen III + H2O (R03165, EC 4.2.1.75). Catalysed by uroporphyrinogen-III synthase: FJ709_02095.
(7) Uroporphyrinogen III <=> Coproporphyrinogen III. Uroporphyrinogen III <=> Coproporphyrinogen III + 4 CO2 (R03197, EC 4.1.1.37). Catalysed by uroporphyrinogen decarboxylase: hemE (FJ709_17385).
(8) Coproporphyrinogen III <=> Protoporphyrinogen IX. Coproporphyrinogen III + Oxygen <=> Protoporphyrinogen IX + 2 CO2 + 2 H2O (R03220, EC 1.3.3.3). Catalysed by coproporphyrinogen III oxidase: hemF (FJ709_00165). Alternatively: Coproporphyrinogen III + 2 S-Adenosyl-L-methionine <=> Protoporphyrinogen IX + 2 CO2 + 2 L-Methionine + 2 5'-Deoxyadenosine (R06895, EC 1.3.98.3). Catalysed by oxygen-independent coproporphyrinogen III oxidase: hemN (FJ709_00240).
(9) Protoporphyrinogen IX <=> Protoporphyrin. Protoporphyrinogen IX + 3 Quinone <=> Protoporphyrin + 3 Hydroquinone (R09489, EC 1.3.5.3). Catalysed by menaquinone-dependent protoporphyrinogen oxidase: hemG (FJ709_00100), hemG (FJ709_00110), hemG (FJ709_03795).
(10) Protoporphyrin <=> Heme. Protoporphyrin + Fe2+ <=> Heme + 2 H+ (R00310, EC 4.98.1.1). Catalysed by protoporphyrin/coproporphyrin ferrochelatase: FJ709_05255.

Valine/isoleucine biosynthesis, pyruvate => valine / 2-oxobutanoate => isoleucine (module M00019, complete in this genome)
(1) Pyruvate <=> (S)-2-Acetolactate. (S)-2-Acetolactate + CO2 <=> 2 Pyruvate (R00226, EC 2.2.1.6). Catalysed by acetolactate synthase I/II/III large subunit: FJ709_05875, FJ709_17565; acetolactate synthase I/III small subunit: ilvN (FJ709_05870); acetolactate synthase II small subunit: ilvM (FJ709_17560).
(2) (S)-2-Acetolactate <=> 3-Hydroxy-3-methyl-2-oxobutanoic acid (R05071, EC 1.1.1.86). Catalysed by ketol-acid reductoisomerase: ilvC (FJ709_17575).
(3) 3-Hydroxy-3-methyl-2-oxobutanoic acid <=> (R)-2,3-Dihydroxy-3-methylbutanoate. (R)-2,3-Dihydroxy-3-methylbutanoate + NADP+ <=> 3-Hydroxy-3-methyl-2-oxobutanoic acid + NADPH + H+ (R04440, EC 1.1.1.86). Catalysed by ketol-acid reductoisomerase: ilvC.
* Alternative to steps 2-3: (S)-2-Acetolactate => (R)-2,3-Dihydroxy-3-methylbutanoate. (R)-2,3-Dihydroxy-3-methylbutanoate + NADP+ <=> (S)-2-Acetolactate + NADPH + H+ (R04439, EC 1.1.1.86). Catalysed by ketol-acid reductoisomerase: ilvC.
(4) (R)-2,3-Dihydroxy-3-methylbutanoate <=> 3-Methyl-2-oxobutanoic acid. (R)-2,3-Dihydroxy-3-methylbutanoate <=> 3-Methyl-2-oxobutanoic acid + H2O (R04441, EC 4.2.1.9). Catalysed by dihydroxy-acid dehydratase: ilvD (FJ709_17555).
(5) 3-Methyl-2-oxobutanoic acid <=> L-Valine. L-Valine + 2-Oxoglutarate <=> 3-Methyl-2-oxobutanoic acid + L-Glutamate (R01214, EC 2.6.1.42). Catalysed by branched-chain amino acid aminotransferase: FJ709_01825.
(6) New starting compound: 2-Oxobutanoate <=> (S)-2-Aceto-2-hydroxybutanoate. Pyruvate + 2-Oxobutanoate <=> (S)-2-Aceto-2-hydroxybutanoate + CO2 (R08648, EC 2.2.1.6). Catalysed by acetolactate synthase I/II/III large subunit: FJ709_05875, FJ709_17565; acetolactate synthase I/III small subunit: ilvN; acetolactate synthase II small subunit: ilvM.
(7) (S)-2-Aceto-2-hydroxybutanoate <=> (R)-3-Hydroxy-3-methyl-2-oxopentanoate (R05069, EC 1.1.1.86). Catalysed by ketol-acid reductoisomerase: ilvC.
(8) (R)-3-Hydroxy-3-methyl-2-oxopentanoate <=> (R)-2,3-Dihydroxy-3-methylpentanoate. (R)-2,3-Dihydroxy-3-methylpentanoate + NADP+ <=> (R)-3-Hydroxy-3-methyl-2-oxopentanoate + NADPH + H+ (R05068, EC 1.1.1.86). Catalysed by ketol-acid reductoisomerase: ilvC.
(9) (R)-2,3-Dihydroxy-3-methylpentanoate <=> (S)-3-Methyl-2-oxopentanoic acid. (R)-2,3-Dihydroxy-3-methylpentanoate <=> (S)-3-Methyl-2-oxopentanoic acid + H2O (R05070, EC 4.2.1.9). Catalysed by dihydroxy-acid dehydratase: ilvD.
(10) (S)-3-Methyl-2-oxopentanoic acid <=> L-Isoleucine. L-Isoleucine + 2-Oxoglutarate <=> (S)-3-Methyl-2-oxopentanoic acid + L-Glutamate (R02199, EC 2.6.1.42). Catalysed by branched-chain amino acid aminotransferase: FJ709_01825.

Histidine biosynthesis, PRPP => histidine (module M00026, complete in this genome)
(1) 5-Phospho-alpha-D-ribose 1-diphosphate <=> 1-(5-Phospho-D-ribosyl)-ATP. 1-(5-Phospho-D-ribosyl)-ATP + Diphosphate <=> ATP + 5-Phospho-alpha-D-ribose 1-diphosphate (R01071, EC 2.4.2.17). Catalysed by ATP phosphoribosyltransferase: hisG (FJ709_10920).
(2) 1-(5-Phospho-D-ribosyl)-ATP <=> Phosphoribosyl-AMP. 1-(5-Phospho-D-ribosyl)-ATP + H2O <=> Phosphoribosyl-AMP + Diphosphate (R04035, EC 3.6.1.31). Catalysed by phosphoribosyl-AMP cyclohydrolase / phosphoribosyl-ATP pyrophosphohydrolase: FJ709_10955.
(3) Phosphoribosyl-AMP <=> 5-(5-Phospho-D-ribosylaminoformimino)-1-(5-phosphoribosyl)-imidazole-4-carboxamide. Phosphoribosyl-AMP + H2O <=> 5-(5-Phospho-D-ribosylaminoformimino)-1-(5-phosphoribosyl)-imidazole-4-carboxamide (R04037, EC 3.5.4.19). Catalysed by phosphoribosyl-AMP cyclohydrolase / phosphoribosyl-ATP pyrophosphohydrolase: FJ709_10955.
(4) 5-(5-Phospho-D-ribosylaminoformimino)-1-(5-phosphoribosyl)-imidazole-4-carboxamide <=> N-(5'-Phospho-D-1'-ribulosylformimino)-5-amino-1-(5''-phospho-D-ribosyl)-4-imidazolecarboxamide (R04640, EC 5.3.1.16). Catalysed by phosphoribosylformimino-5-aminoimidazole carboxamide ribotide isomerase: hisA (FJ709_10945).
(5) N-(5'-Phospho-D-1'-ribulosylformimino)-5-amino-1-(5''-phospho-D-ribosyl)-4-imidazolecarboxamide <=> D-erythro-1-(Imidazol-4-yl)glycerol 3-phosphate. N-(5'-Phospho-D-1'-ribulosylformimino)-5-amino-1-(5''-phospho-D-ribosyl)-4-imidazolecarboxamide + L-Glutamine <=> D-erythro-1-(Imidazol-4-yl)glycerol 3-phosphate + 1-(5'-Phosphoribosyl)-5-amino-4-imidazolecarboxamide + L-Glutamate (R04558, EC 4.3.2.10). Catalysed by imidazole glycerol-phosphate synthase subunit HisF: hisF (FJ709_10950); imidazole glycerol-phosphate synthase subunit HisH: hisH (FJ709_10940).
(6) D-erythro-1-(Imidazol-4-yl)glycerol 3-phosphate <=> 3-(Imidazol-4-yl)-2-oxopropyl phosphate. D-erythro-1-(Imidazol-4-yl)glycerol 3-phosphate <=> 3-(Imidazol-4-yl)-2-oxopropyl phosphate + H2O (R03457, EC 4.2.1.19). Catalysed by imidazoleglycerol-phosphate dehydratase / histidinol-phosphatase: hisB (FJ709_10935).
(7) 3-(Imidazol-4-yl)-2-oxopropyl phosphate <=> L-Histidinol phosphate. L-Histidinol phosphate + 2-Oxoglutarate <=> 3-(Imidazol-4-yl)-2-oxopropyl phosphate + L-Glutamate (R03243, EC 2.6.1.9). Catalysed by histidinol-phosphate aminotransferase: FJ709_10930.
(8) L-Histidinol phosphate <=> L-Histidinol. L-Histidinol phosphate + H2O <=> L-Histidinol + Orthophosphate (R03013, EC 3.1.3.15). Catalysed by imidazoleglycerol-phosphate dehydratase / histidinol-phosphatase: hisB.
(9) L-Histidinol <=> L-Histidinal. L-Histidinol + NAD+ <=> L-Histidinal + NADH + H+ (R03012, EC 1.1.1.23). Catalysed by histidinol dehydrogenase: hisD (FJ709_10925).
(10) L-Histidinal <=> L-Histidine. L-Histidinal + H2O + NAD+ <=> L-Histidine + NADH + H+ (R01163, EC 1.1.1.23). Catalysed by histidinol dehydrogenase: hisD.

Riboflavin biosynthesis, plants and bacteria, GTP => riboflavin/FMN/FAD (module M00125, complete in this genome)
(1) GTP <=> 2,5-Diamino-6-(5-phospho-D-ribosylamino)pyrimidin-4(3H)-one. GTP + 4 H2O <=> Formate + 2,5-Diamino-6-(5-phospho-D-ribosylamino)pyrimidin-4(3H)-one + 2 Orthophosphate (R00425, EC 3.5.4.25). Catalysed by GTP cyclohydrolase II: ribA (FJ709_07440); 3,4-dihydroxy 2-butanone 4-phosphate synthase / GTP cyclohydrolase II: ribB (FJ709_14135).
(2) 2,5-Diamino-6-(5-phospho-D-ribosylamino)pyrimidin-4(3H)-one <=> 5-Amino-6-(5'-phosphoribosylamino)uracil. 2,5-Diamino-6-(5-phospho-D-ribosylamino)pyrimidin-4(3H)-one + H2O <=> 5-Amino-6-(5'-phosphoribosylamino)uracil + Ammonia (R03459, EC 3.5.4.26). Catalysed by diaminohydroxyphosphoribosylaminopyrimidine deaminase / 5-amino-6-(5-phosphoribosylamino)uracil reductase: ribD (FJ709_14145).
(3) 5-Amino-6-(5'-phosphoribosylamino)uracil <=> 5-Amino-6-(5'-phospho-D-ribitylamino)uracil. 5-Amino-6-(5'-phospho-D-ribitylamino)uracil + NADP+ <=> 5-Amino-6-(5'-phosphoribosylamino)uracil + NADPH + H+ (R03458, EC 1.1.1.193). Catalysed by diaminohydroxyphosphoribosylaminopyrimidine deaminase / 5-amino-6-(5-phosphoribosylamino)uracil reductase: ribD.
(4) 5-Amino-6-(5'-phospho-D-ribitylamino)uracil <=> 5-Amino-6-(1-D-ribitylamino)uracil. 5-Amino-6-(5'-phospho-D-ribitylamino)uracil + H2O <=> 5-Amino-6-(1-D-ribitylamino)uracil + Orthophosphate (R07280, EC 3.1.3.104). Catalysed by FMN hydrolase / 5-amino-6-(5-phospho-D-ribitylamino)uracil phosphatase: FJ709_02140.
(5) New starting compound: D-Ribulose 5-phosphate <=> L-3,4-Dihydroxybutan-2-one 4-phosphate. D-Ribulose 5-phosphate <=> L-3,4-Dihydroxybutan-2-one 4-phosphate + Formate (R07281, EC 4.1.99.12). Catalysed by 3,4-dihydroxy 2-butanone 4-phosphate synthase: FJ709_00680; 3,4-dihydroxy 2-butanone 4-phosphate synthase / GTP cyclohydrolase II: ribB.
(6) 5-Amino-6-(1-D-ribitylamino)uracil + L-3,4-Dihydroxybutan-2-one 4-phosphate <=> 6,7-Dimethyl-8-(D-ribityl)lumazine. 5-Amino-6-(1-D-ribitylamino)uracil + L-3,4-Dihydroxybutan-2-one 4-phosphate <=> 6,7-Dimethyl-8-(D-ribityl)lumazine + 2 H2O + Orthophosphate (R04457, EC 2.5.1.78). Catalysed by 6,7-dimethyl-8-ribityllumazine synthase: ribE (FJ709_14130).
(7) 6,7-Dimethyl-8-(D-ribityl)lumazine <=> Riboflavin. 2 6,7-Dimethyl-8-(D-ribityl)lumazine <=> Riboflavin + 5-Amino-6-(1-D-ribitylamino)uracil (R00066, EC 2.5.1.9). Catalysed by riboflavin synthase: FJ709_08995, FJ709_14140.
(8) Riboflavin <=> FMN. ATP + Riboflavin <=> ADP + FMN (R00549, EC 2.7.1.26). Catalysed by riboflavin kinase / FMN adenylyltransferase: ribF (FJ709_05010).
(9) FMN <=> FAD. ATP + FMN <=> Diphosphate + FAD (R00161, EC 2.7.7.2). Catalysed by riboflavin kinase / FMN adenylyltransferase: ribF.

Menaquinone biosynthesis, chorismate (+ polyprenyl-PP) => menaquinol (module M00116, complete in this genome)
(1) Chorismate <=> Isochorismate (R01717, EC 5.4.4.2). Catalysed by menaquinone-specific isochorismate synthase: FJ709_00765.
(2) Isochorismate <=> 2-Succinyl-5-enolpyruvyl-6-hydroxy-3-cyclohexene-1-carboxylate. Isochorismate + 2-Oxoglutarate <=> 2-Succinyl-5-enolpyruvyl-6-hydroxy-3-cyclohexene-1-carboxylate + CO2 (R08165, EC 2.2.1.9). Catalysed by 2-succinyl-5-enolpyruvyl-6-hydroxy-3-cyclohexene-1-carboxylate synthase: FJ709_01115.
(3) 2-Succinyl-5-enolpyruvyl-6-hydroxy-3-cyclohexene-1-carboxylate <=> (1R,6R)-6-Hydroxy-2-succinylcyclohexa-2,4-diene-1-carboxylate. 2-Succinyl-5-enolpyruvyl-6-hydroxy-3-cyclohexene-1-carboxylate <=> (1R,6R)-6-Hydroxy-2-succinylcyclohexa-2,4-diene-1-carboxylate + Pyruvate (R08166, EC 4.2.99.20). Catalysed by 2-succinyl-6-hydroxy-2,4-cyclohexadiene-1-carboxylate synthase: menH (FJ709_01110).
(4) (1R,6R)-6-Hydroxy-2-succinylcyclohexa-2,4-diene-1-carboxylate <=> 2-Succinylbenzoate. 2-Succinylbenzoate + H2O <=> (1R,6R)-6-Hydroxy-2-succinylcyclohexa-2,4-diene-1-carboxylate (R04031, EC 4.2.1.113). Catalysed by o-succinylbenzoate synthase: menC (FJ709_01105).
(5) 2-Succinylbenzoate <=> 2-Succinylbenzoyl-CoA. ATP + 2-Succinylbenzoate + CoA <=> AMP + Diphosphate + 2-Succinylbenzoyl-CoA (R04030, EC 6.2.1.26). Catalysed by o-succinylbenzoate---CoA ligase: menE (FJ709_01100).
(6) 2-Succinylbenzoyl-CoA <=> 1,4-Dihydroxy-2-naphthoyl-CoA. 2-Succinylbenzoyl-CoA <=> 1,4-Dihydroxy-2-naphthoyl-CoA + H2O (R07263, EC 4.1.3.36). Catalysed by naphthoate synthase: FJ709_19310.
(7) 1,4-Dihydroxy-2-naphthoyl-CoA <=> 1,4-Dihydroxy-2-naphthoate. 1,4-Dihydroxy-2-naphthoyl-CoA + H2O <=> 1,4-Dihydroxy-2-naphthoate + CoA (R07262, EC 3.1.2.28). Catalysed by 1,4-dihydroxy-2-naphthoyl-CoA hydrolase: FJ709_16880.
(8) 1,4-Dihydroxy-2-naphthoate + all-trans-Polyprenyl diphosphate <=> Demethylmenaquinol. all-trans-Polyprenyl diphosphate + 1,4-Dihydroxy-2-naphthoate <=> Demethylmenaquinol + Diphosphate + CO2 (R10757, EC 2.5.1.74). Catalysed by 1,4-dihydroxy-2-naphthoate polyprenyltransferase: FJ709_12525.
(9) Demethylmenaquinol <=> Menaquinol. Demethylmenaquinol + S-Adenosyl-L-methionine <=> Menaquinol + S-Adenosyl-L-homocysteine (R09736, EC 2.1.1.163). Catalysed by demethylmenaquinone methyltransferase / 2-methoxy-6-polyprenyl-1,4-benzoquinol methylase: ubiE (FJ709_17420).

Ubiquinone biosynthesis, prokaryotes, chorismate (+ polyprenyl-PP) => ubiquinol (module M00117, complete in this genome)
(1) Chorismate <=> 4-Hydroxybenzoate. 4-Hydroxybenzoate + Pyruvate <=> Chorismate (R01302, EC 4.1.3.40). Catalysed by chorismate lyase: FJ709_00270.
(2) 4-Hydroxybenzoate + all-trans-Polyprenyl diphosphate <=> 4-Hydroxy-3-polyprenylbenzoate. all-trans-Polyprenyl diphosphate + 4-Hydroxybenzoate <=> 4-Hydroxy-3-polyprenylbenzoate + Diphosphate (R05000, EC 2.5.1.39). Catalysed by 4-hydroxybenzoate polyprenyltransferase: FJ709_17180.
(3) 4-Hydroxy-3-polyprenylbenzoate <=> 2-Polyprenylphenol. 2-Polyprenylphenol + CO2 <=> 4-Hydroxy-3-polyprenylbenzoate (R04985, EC 4.1.1.98). Catalysed by 4-hydroxy-3-polyprenylbenzoate decarboxylase: ubiD (FJ709_17150); flavin prenyltransferase: FJ709_03545.
(4) 2-Polyprenylphenol <=> 2-Polyprenyl-6-hydroxyphenol. 2-Polyprenylphenol + NADPH + H+ + Oxygen <=> 2-Polyprenyl-6-hydroxyphenol + NADP+ + H2O (R08768, EC 1.14.13.240). Catalysed by 2-polyprenylphenol 6-hydroxylase: FJ709_03210.
(5) 2-Polyprenyl-6-hydroxyphenol <=> 2-Polyprenyl-6-methoxyphenol. 2-Polyprenyl-6-hydroxyphenol + S-Adenosyl-L-methionine <=> 2-Polyprenyl-6-methoxyphenol + S-Adenosyl-L-homocysteine (R08769, EC 2.1.1.222). Catalysed by 2-polyprenyl-6-hydroxyphenyl methylase / 3-demethylubiquinone-9 3-methyltransferase: ubiG (FJ709_09855).
(6) 2-Polyprenyl-6-methoxyphenol <=> 2-Methoxy-6-all-trans-polyprenyl-1,4-benzoquinol. 2-Polyprenyl-6-methoxyphenol + Oxygen <=> 2-Methoxy-6-all-trans-polyprenyl-1,4-benzoquinol + H2O (R12658, EC 1.14.13.-). Catalysed by 2-octaprenyl-6-methoxyphenol hydroxylase: ubiH (FJ709_03205).
(7) 2-Methoxy-6-all-trans-polyprenyl-1,4-benzoquinol <=> 5-Methoxy-2-methyl-3-(all-trans-polyprenyl)benzene-1,4-diol. S-Adenosyl-L-methionine + 2-Methoxy-6-all-trans-polyprenyl-1,4-benzoquinol <=> S-Adenosyl-L-homocysteine + 5-Methoxy-2-methyl-3-(all-trans-polyprenyl)benzene-1,4-diol (R09737, EC 2.1.1.201). Catalysed by demethylmenaquinone methyltransferase / 2-methoxy-6-polyprenyl-1,4-benzoquinol methylase: ubiE.
(8) 5-Methoxy-2-methyl-3-(all-trans-polyprenyl)benzene-1,4-diol <=> 3-Demethylubiquinol. 5-Methoxy-2-methyl-3-(all-trans-polyprenyl)benzene-1,4-diol + Reduced acceptor + Oxygen <=> 3-Demethylubiquinol + Acceptor + H2O (R12067, EC 1.14.99.60). Catalysed by 3-demethoxyubiquinol 3-hydroxylase: ubiF (FJ709_04230).
(9) 3-Demethylubiquinol <=> Ubiquinol. S-Adenosyl-L-methionine + 3-Demethylubiquinol <=> S-Adenosyl-L-homocysteine + Ubiquinol (R12657, EC 2.1.1.64). Catalysed by 2-polyprenyl-6-hydroxyphenyl methylase / 3-demethylubiquinone-9 3-methyltransferase: ubiG.

Shikimate pathway, phosphoenolpyruvate + erythrose-4P => chorismate (module M00022, complete in this genome)
(1) Phosphoenolpyruvate + D-Erythrose 4-phosphate <=> 2-Dehydro-3-deoxy-D-arabino-heptonate 7-phosphate. Phosphoenolpyruvate + D-Erythrose 4-phosphate + H2O <=> 2-Dehydro-3-deoxy-D-arabino-heptonate 7-phosphate + Orthophosphate (R01826, EC 2.5.1.54). Catalysed by 3-deoxy-7-phosphoheptulonate synthase: FJ709_04885, FJ709_07860, aroG (FJ709_15675).
(2) 2-Dehydro-3-deoxy-D-arabino-heptonate 7-phosphate <=> 3-Dehydroquinate. 2-Dehydro-3-deoxy-D-arabino-heptonate 7-phosphate <=> 3-Dehydroquinate + Orthophosphate (R03083, EC 4.2.3.4). Catalysed by 3-dehydroquinate synthase: aroB (FJ709_01635).
(3) 3-Dehydroquinate <=> 3-Dehydroshikimate. 3-Dehydroquinate <=> 3-Dehydroshikimate + H2O (R03084, EC 4.2.1.10). Catalysed by 3-dehydroquinate dehydratase II: aroQ (FJ709_02190).
(4) 3-Dehydroshikimate <=> Shikimate. Shikimate + NADP+ <=> 3-Dehydroshikimate + NADPH + H+ (R02413, EC 1.1.1.25). Catalysed by shikimate dehydrogenase: aroE (FJ709_00185).
(5) Shikimate <=> Shikimate 3-phosphate. ATP + Shikimate <=> ADP + Shikimate 3-phosphate (R02412, EC 2.7.1.71). Catalysed by shikimate kinase: aroK (FJ709_01630).
(6) Shikimate 3-phosphate <=> 5-O-(1-Carboxyvinyl)-3-phosphoshikimate. Phosphoenolpyruvate + Shikimate 3-phosphate <=> Orthophosphate + 5-O-(1-Carboxyvinyl)-3-phosphoshikimate (R03460, EC 2.5.1.19). Catalysed by 3-phosphoshikimate 1-carboxyvinyltransferase: aroA (FJ709_09835).
(7) 5-O-(1-Carboxyvinyl)-3-phosphoshikimate <=> Chorismate. 5-O-(1-Carboxyvinyl)-3-phosphoshikimate <=> Chorismate + Orthophosphate (R01714, EC 4.2.3.5). Catalysed by chorismate synthase: aroC (FJ709_05710).

Tryptophan biosynthesis, chorismate => tryptophan (module M00023, complete in this genome)
(1) Chorismate <=> Anthranilate. Chorismate + Ammonia <=> Anthranilate + Pyruvate + H2O (R00985, EC 4.1.3.27). Catalysed by anthranilate synthase component I: FJ709_12145; anthranilate synthase component II: FJ709_12150. Alternatively: Chorismate + L-Glutamine <=> Anthranilate + Pyruvate + L-Glutamate (R00986, EC 4.1.3.27). Catalysed by anthranilate synthase component I: FJ709_12145; anthranilate synthase component II: FJ709_12150.
(2) Anthranilate <=> N-(5-Phospho-D-ribosyl)anthranilate. N-(5-Phospho-D-ribosyl)anthranilate + Diphosphate <=> Anthranilate + 5-Phospho-alpha-D-ribose 1-diphosphate (R01073, EC 2.4.2.18). Catalysed by anthranilate phosphoribosyltransferase: trpD (FJ709_12155).
(3) N-(5-Phospho-D-ribosyl)anthranilate <=> 1-(2-Carboxyphenylamino)-1-deoxy-D-ribulose 5-phosphate (R03509, EC 5.3.1.24). Catalysed by indole-3-glycerol phosphate synthase / phosphoribosylanthranilate isomerase: trpCF (FJ709_12160).
(4) 1-(2-Carboxyphenylamino)-1-deoxy-D-ribulose 5-phosphate <=> Indoleglycerol phosphate. 1-(2-Carboxyphenylamino)-1-deoxy-D-ribulose 5-phosphate <=> Indoleglycerol phosphate + CO2 + H2O (R03508, EC 4.1.1.48). Catalysed by indole-3-glycerol phosphate synthase / phosphoribosylanthranilate isomerase: trpCF.
(5) Indoleglycerol phosphate <=> L-Tryptophan. L-Serine + Indoleglycerol phosphate <=> L-Tryptophan + D-Glyceraldehyde 3-phosphate + H2O (R02722, EC 4.2.1.20). Catalysed by tryptophan synthase alpha chain: trpA (FJ709_12170); tryptophan synthase beta chain: trpB (FJ709_12165).

Glyoxylate cycle (module M00012, complete in this genome)
(1) Acetyl-CoA + Oxaloacetate <=> Citrate. Citrate + CoA <=> Acetyl-CoA + H2O + Oxaloacetate (R00351, EC 2.3.3.1, 2.3.3.5). Catalysed by citrate synthase: FJ709_08080; 2-methylcitrate synthase: prpC (FJ709_10520).
(2) Citrate <=> cis-Aconitate. Citrate <=> cis-Aconitate + H2O (R01325, EC 4.2.1.3). Catalysed by aconitate hydratase: acnA (FJ709_03675); aconitate hydratase 2 / 2-methylisocitrate dehydratase: acnB (FJ709_01530).
(3) cis-Aconitate <=> Isocitrate. Isocitrate <=> cis-Aconitate + H2O (R01900, EC 4.2.1.3). Catalysed by aconitate hydratase: acnA; aconitate hydratase 2 / 2-methylisocitrate dehydratase: acnB.
(4) Isocitrate <=> Glyoxylate. Isocitrate <=> Succinate + Glyoxylate (R00479, EC 4.1.3.1). Catalysed by isocitrate/methylisocitrate lyase: FJ709_03300.
(5) Acetyl-CoA + Glyoxylate <=> (S)-Malate. (S)-Malate + CoA <=> Acetyl-CoA + H2O + Glyoxylate (R00472, EC 2.3.3.9). Catalysed by malate synthase: FJ709_03310, FJ709_13485.
(6) (S)-Malate <=> Oxaloacetate. (S)-Malate + NAD+ <=> Oxaloacetate + NADH + H+ (R00342, EC 1.1.1.37). Catalysed by malate dehydrogenase: mdh (FJ709_03500).

Threonine biosynthesis, aspartate => homoserine => threonine (module M00018, complete in this genome)
(1) L-Aspartate <=> 4-Phospho-L-aspartate. ATP + L-Aspartate <=> ADP + 4-Phospho-L-aspartate (R00480, EC 2.7.2.4). Catalysed by aspartate kinase: lysC (FJ709_16640); bifunctional aspartokinase / homoserine dehydrogenase 1: thrA (FJ709_04935); bifunctional aspartokinase / homoserine dehydrogenase 2: FJ709_02415.
(2) 4-Phospho-L-aspartate <=> L-Aspartate 4-semialdehyde. L-Aspartate 4-semialdehyde + Orthophosphate + NADP+ <=> 4-Phospho-L-aspartate + NADPH + H+ (R02291, EC 1.2.1.11). Catalysed by aspartate-semialdehyde dehydrogenase: FJ709_06180.
(3) L-Aspartate 4-semialdehyde <=> L-Homoserine. L-Homoserine + NAD+ <=> L-Aspartate 4-semialdehyde + NADH + H+ (R01773, EC 1.1.1.3). Catalysed by bifunctional aspartokinase / homoserine dehydrogenase 1: thrA; bifunctional aspartokinase / homoserine dehydrogenase 2: FJ709_02415. Alternatively: L-Homoserine + NADP+ <=> L-Aspartate 4-semialdehyde + NADPH + H+ (R01775, EC 1.1.1.3). Catalysed by bifunctional aspartokinase / homoserine dehydrogenase 1: thrA; bifunctional aspartokinase / homoserine dehydrogenase 2: FJ709_02415.
(4) L-Homoserine <=> O-Phospho-L-homoserine. ATP + L-Homoserine <=> ADP + O-Phospho-L-homoserine (R01771, EC 2.7.1.39). Catalysed by homoserine kinase: thrB (FJ709_04940).
(5) O-Phospho-L-homoserine <=> L-Threonine. O-Phospho-L-homoserine + H2O <=> L-Threonine + Orthophosphate (R01466, EC 4.2.3.1). Catalysed by threonine synthase: thrC (FJ709_04945).

Leucine biosynthesis, 2-oxoisovalerate => 2-oxoisocaproate (module M00432, complete in this genome)
(1) 3-Methyl-2-oxobutanoic acid + Acetyl-CoA <=> alpha-Isopropylmalate. alpha-Isopropylmalate + CoA <=> Acetyl-CoA + 3-Methyl-2-oxobutanoic acid + H2O (R01213, EC 2.3.3.13). Catalysed by 2-isopropylmalate synthase: leuA (FJ709_18125).
(2) alpha-Isopropylmalate <=> (2R,3S)-3-Isopropylmalate. alpha-Isopropylmalate <=> 2-Isopropylmaleate + H2O (R03968, EC 4.2.1.33). Catalysed by 3-isopropylmalate/(R)-2-methylmalate dehydratase large subunit: leuC (FJ709_18115); 3-isopropylmalate/(R)-2-methylmalate dehydratase small subunit: leuD (FJ709_18110). Then: (2R,3S)-3-Isopropylmalate <=> 2-Isopropylmaleate + H2O (R04001, EC 4.2.1.33). Catalysed by 3-isopropylmalate/(R)-2-methylmalate dehydratase large subunit: leuC; 3-isopropylmalate/(R)-2-methylmalate dehydratase small subunit: leuD.
(3) (2R,3S)-3-Isopropylmalate => 4-Methyl-2-oxopentanoate. (2R,3S)-3-Isopropylmalate + NAD+ <=> (2S)-2-Isopropyl-3-oxosuccinate + NADH + H+ (R04426, EC 1.1.1.85). Catalysed by 3-isopropylmalate dehydrogenase: leuB (FJ709_18120). Then: 4-Methyl-2-oxopentanoate + CO2 <=> (2S)-2-Isopropyl-3-oxosuccinate (R01652). Non-enzymatic.

dTDP-L-Rha biosynthesis, Glc-1P => dTDP-L-Rha (module M00793, complete in this genome)
(1) D-Glucose 1-phosphate <=> dTDP-glucose. dTTP + D-Glucose 1-phosphate <=> Diphosphate + dTDP-glucose (R02328, EC 2.7.7.24). Catalysed by glucose-1-phosphate thymidylyltransferase: rfbA (FJ709_05455).
(2) dTDP-glucose <=> dTDP-4-oxo-6-deoxy-D-glucose. dTDP-glucose <=> dTDP-4-oxo-6-deoxy-D-glucose + H2O (R06513, EC 4.2.1.46). Catalysed by dTDP-glucose 4,6-dehydratase: rfbB (FJ709_05450).
(3) dTDP-4-oxo-6-deoxy-D-glucose <=> dTDP-4-dehydro-beta-L-rhamnose (R06514, EC 5.1.3.13). Catalysed by dTDP-4-dehydrorhamnose 3,5-epimerase: rfbC (FJ709_05465).
(4) dTDP-4-dehydro-beta-L-rhamnose <=> dTDP-L-rhamnose. dTDP-L-rhamnose + NADP+ <=> dTDP-4-dehydro-beta-L-rhamnose + NADPH + H+ (R02777, EC 1.1.1.133). Catalysed by dTDP-4-dehydrorhamnose reductase: rfbD (FJ709_05460).

Phenylalanine biosynthesis, chorismate => phenylpyruvate => phenylalanine (module M00024, complete in this genome)
(1) Chorismate <=> Prephenate (R01715, EC 5.4.99.5). Catalysed by chorismate mutase / prephenate dehydratase: FJ709_04900; chorismate mutase / prephenate dehydrogenase: tyrA (FJ709_04890).
(2) Prephenate <=> Phenylpyruvate. Prephenate <=> Phenylpyruvate + H2O + CO2 (R01373, EC 4.2.1.51). Catalysed by chorismate mutase / prephenate dehydratase: FJ709_04900.
(3) Phenylpyruvate <=> L-Phenylalanine. L-Phenylalanine + 2-Oxoglutarate <=> Phenylpyruvate + L-Glutamate (R00694, EC 2.6.1.1, 2.6.1.57, 2.6.1.9). Catalysed by aspartate aminotransferase: FJ709_09840; histidinol-phosphate aminotransferase: FJ709_10930; aromatic-amino-acid transaminase: FJ709_09600.

Cysteine biosynthesis, serine => cysteine (module M00021, complete in this genome)
(1) L-Serine <=> O-Acetyl-L-serine. L-Serine + Acetyl-CoA <=> O-Acetyl-L-serine + CoA (R00586, EC 2.3.1.30). Catalysed by serine O-acetyltransferase: cysE (FJ709_07485).
(2) O-Acetyl-L-serine + Hydrogen sulfide <=> L-Cysteine. O-Acetyl-L-serine + Hydrogen sulfide <=> L-Cysteine + Acetate (R00897, EC 2.5.1.47). Catalysed by cysteine synthase: cysK (FJ709_07245), FJ709_10420.

C5 isoprenoid biosynthesis, non-mevalonate pathway (module M00096, partly present)
(1) D-Glyceraldehyde 3-phosphate + Pyruvate <=> 1-Deoxy-D-xylulose 5-phosphate. Pyruvate + D-Glyceraldehyde 3-phosphate <=> 1-Deoxy-D-xylulose 5-phosphate + CO2 (R05636, EC 2.2.1.7). Catalysed by 1-deoxy-D-xylulose-5-phosphate synthase: FJ709_12785.
(2) 1-Deoxy-D-xylulose 5-phosphate <=> 2-C-Methyl-D-erythritol 4-phosphate. 2-C-Methyl-D-erythritol 4-phosphate + NADP+ <=> 1-Deoxy-D-xylulose 5-phosphate + NADPH + H+ (R05688, EC 1.1.1.267). Catalysed by 1-deoxy-D-xylulose-5-phosphate reductoisomerase: ispC (FJ709_12025).
(3) 2-C-Methyl-D-erythritol 4-phosphate <=> 4-(Cytidine 5'-diphospho)-2-C-methyl-D-erythritol. 2-C-Methyl-D-erythritol 4-phosphate + CTP <=> 4-(Cytidine 5'-diphospho)-2-C-methyl-D-erythritol + Diphosphate (R05633, EC 2.7.7.60). Catalysed by 2-C-methyl-D-erythritol 4-phosphate cytidylyltransferase: ispD (FJ709_14055).
(4) 4-(Cytidine 5'-diphospho)-2-C-methyl-D-erythritol <=> 2-Phospho-4-(cytidine 5'-diphospho)-2-C-methyl-D-erythritol. 4-(Cytidine 5'-diphospho)-2-C-methyl-D-erythritol + ATP <=> 2-Phospho-4-(cytidine 5'-diphospho)-2-C-methyl-D-erythritol + ADP (R05634, EC 2.7.1.148). Catalysed by 4-diphosphocytidyl-2-C-methyl-D-erythritol kinase: ispE (FJ709_04295).
